CITRIC ACID CYCLE in an organism or community that the file does not name
Subsystem of AUG15_reduced_model_CF_ZeLa_P4_Bio144 (LewisLabUCSD/iCHO3K), a genome-scale metabolic model of an organism or community that the file does not name. It holds 18 reactions and 26 genes.

- NADP+ + isocitrate ⇌ H+ + NADPH + oxalatosuccinate(3-) in the cytosol. isocitrate dehydrogenase (NADP) (EC 1.1.1.42), encoded by Idh1 or LOC100761102.
- H+ + oxalatosuccinate(3-) ⇌ 2-oxoglutarate + co2 in the cytosol. oxalosuccinate carboxy-lyase (EC 1.1.1.42), encoded by Idh1 or LOC100761102.
- fumarate + h2o ⇌ (s)-malate(2-) in the cytosol. fumarase (EC 4.2.1.2), encoded by Fh.
- NAD+ + (s)-malate(2-) ⇌ H+ + NADH + oxaloacetate in the cytosol. malate dehydrogenase (EC 1.1.1.299, 1.1.1.37), encoded by Mdh1b or Mdh1.
- NADP+ + isocitrate → 2-oxoglutarate + co2 + NADPH in the cytosol. isocitrate dehydrogenase (NADP), encoded by Idh1 or LOC100761102.
- isocitrate + NADP+ → 2-oxoglutarate + co2 + NADPH in the peroxisome. Isocitrate dehydrogenase (NADP+) (EC 1.1.1.42), encoded by Idh1 or LOC100761102.
- succinate + ubiquinone-10 → ubiquinol-10 + fumarate in the mitochondrion. Succinate:Ubiquinone Oxidoreductase, encoded by Sdha and Sdhb and Sdhc and Sdhd.
- h2o + fumarate ⇌ (s)-malate(2-) in the mitochondrion. fumarase, mitochondrial (EC 4.2.1.2), encoded by Fh.
- NAD+ + (s)-malate(2-) ⇌ H+ + oxaloacetate + NADH in the mitochondrion. malate dehydrogenase, mitochondrial (EC 1.1.1.299, 1.1.1.37), encoded by Mdh2.
- h2o + acetyl-coa + oxaloacetate → CoA + H+ + citrate in the mitochondrion. citrate synthase (EC 2.3.3.1, 2.3.3.16, 2.3.3.3), encoded by Cs.
- citrate ⇌ h2o + cis-aconitate in the mitochondrion. Aconitase (half-reaction A, Citrate hydro-lyase), encoded by Aco2.
- isocitrate ⇌ h2o + cis-aconitate in the mitochondrion. Aconitase (half-reaction B, Isocitrate hydro-lyase), encoded by Aco2.
- citrate ⇌ isocitrate in the mitochondrion. Aconitate hydratase (EC 4.2.1.3), encoded by Aco2.
- NAD+ + isocitrate → 2-oxoglutarate + NADH + co2 in the mitochondrion. Isocitrate dehydrogenase (NAD+) (EC 1.1.1.286, 1.1.1.41), encoded by (Idh3a and Idh3b and Idh3g) or LOC100772968.
- CoA + 2-oxoglutarate + NAD+ → NADH + co2 + succinyl-coa in the mitochondrion. 2-oxoglutarate dehydrogenase (EC 1.2.1.52, 1.2.4.2, 1.8.1.4), encoded by (Dld or LOC113833384) and Dlst and (Ogdh or Ogdhl).
- CoA + succinate + gtp c10h12n5o14p3 ⇌ phosphate + succinyl-coa + gdp c10h12n5o11p2 in the mitochondrion. Succinate--CoA ligase (GDP-forming) (EC 6.2.1.4), encoded by Suclg1 and Suclg2.
- CoA + succinate + atp c10h12n5o13p3 ⇌ adp c10h12n5o10p2 + phosphate + succinyl-coa in the mitochondrion. Succinate--CoA ligase (ADP-forming) (EC 6.2.1.5), encoded by Suclg1 and Sucla2.
- NADP+ + isocitrate ⇌ 2-oxoglutarate + co2 + NADPH in the mitochondrion. Isocitrate dehydrogenase (NADP+), encoded by Idh2 or LOC100764431.

Genes: Aco2, Idh1, LOC100761102, Dld, LOC113833384, Dlst, Ogdh, Ogdhl, Cs, Fh, Idh3a, Idh3b, Idh3g, LOC100772968, Idh2, LOC100764431, Mdh1b, Mdh1, Mdh2, Sdha, Sdhb, Sdhc, Sdhd, Suclg1, Suclg2, Sucla2